model.sbml (mishakula-group/BioEMMA_article): Amino sugar and nucleotide sugar metabolism
Organism: an organism or community that the file does not name
24 reactions and 32 genes.
The model file names no subsystems; reactions are grouped by the subsystem or pathway that their identifiers have in BiGG, VMH, KEGG or MetaCyc, so a group may be only a fragment of its pathway.

- NAD + UDP-MurNAc <=> NADH + H+ + UDP-N-acetylglucosamine enolpyruvate in the cytosol. UDP-N-acetylmuramate:NADP+ oxidoreductase (EC 1.1.1.158, 1.3.1.98), encoded by eco:b3972.
- NADP + UDP-MurNAc <=> NADPH + H+ + UDP-N-acetylglucosamine enolpyruvate in the cytosol. UDP-N-acetylmuramate:NADP+ oxidoreductase (EC 1.1.1.158, 1.3.1.98), encoded by eco:b3972.
- H2O + NAD + CDP-4-dehydro-3,6-dideoxy-D-glucose <=> NADH + H+ + CDP-4-dehydro-6-deoxy-D-glucose in the cytosol. CDP-4-dehydro-3,6-dideoxy-D-glucose:NAD+ 3-oxydoreductase (EC 1.17.1.1), encoded by ype:YPO3116.
- H2O + NADP + CDP-4-dehydro-3,6-dideoxy-D-glucose <=> NADPH + H+ + CDP-4-dehydro-6-deoxy-D-glucose in the cytosol. CDP-4-dehydro-3,6-dideoxy-D-glucose:NADP+ 3-oxydoreductase (EC 1.17.1.1), encoded by ype:YPO3116.
- NAD + UDPglucuronate => NADH + CO2 + UDP-L-Ara4O in the cytosol. rxn07473 (EC 1.1.1.305), encoded by eco:b2255.
- L-Glutamate + UDP-L-Ara4O <=> 2-Oxoglutarate + UDP-L-Ara4N in the cytosol. rxn07474 (EC 2.6.1.87, 2.6.1.92), encoded by eco:b2253 or drs:DEHRE_13200.
- 10-Formyltetrahydrofolate + UDP-L-Ara4N <=> H+ + Tetrahydrofolate + UDP-L-Ara4FN in the cytosol. rxn07475 (EC 2.1.2.13), encoded by eco:b2255.
- H+ + Undecaprenylphosphate + UDP-L-Ara4FN <=> UDP + Undecaprenyl phosphate alpha-L-Ara4FN in the cytosol. Udp-4-Deoxy-4-Formamido-L-Arabinose:Undecaprenyl-Phosphate 4-Deoxy-4-Formamido-L-Arabinosyltransferase (EC 2.4.2.-, 2.7.8.30), encoded by eco:b2254.
- H2O + Chitobiose <=> 2 N-Acetyl-beta-D-glucosamine in the cytosol. chitobiose N-acetylglucosaminohydrolase (EC 3.2.1.52), encoded by aaxa:NCTC10138_00181 or gdj:Gdia_1396 or abra:BN85314460 or pth:PTH_2281 or cprv:CYPRO_2013 or eco:b1107.
- ATP + N-Acetyl-beta-D-glucosamine <=> ADP + H+ + N-Acetyl-D-glucosamine 6-phosphate in the cytosol. Atp:N-Acetyl-D-Glucosamine 6-Phosphotransferase (EC 2.7.1.59), encoded by eco:b1119.
- H2O + N-Acetyl-D-glucosamine 6-phosphate <=> Acetate + D-Glucosamine phosphate in the cytosol. N-Acetyl-D-glucosamine-6-phosphate amidohydrolase (EC 3.5.1.25), encoded by asv:WG31_00240 or eco:b0677.
- H2O + D-Glucosamine phosphate <=> NH3 + 6-O-phosphonato-beta-D-fructofuranose in the cytosol. D-Glucosamine-6-Phosphate Aminohydrolase (Ketol Isomerizing) (EC 3.5.99.6), encoded by bag:Bcoa_0838 or eco:b0678.
- D-Glucosamine phosphate <=> D-Glucosamine1-phosphate in the cytosol. Phosphoglucosamine Mutase (EC 5.4.2.10), encoded by eco:b3176.
- Acetyl-CoA + D-Glucosamine1-phosphate => CoA + H+ + N-Acetyl-D-glucosamine1-phosphate in the cytosol. Glucosamine-1-Phosphate N-Acetyltransferase (EC 2.3.1.157), encoded by eco:b3730 or doa:AXF15_02050.
- UTP + N-Acetyl-D-glucosamine1-phosphate <=> PPi + UDP-N-acetylglucosamine in the cytosol. Udp-N-Acetylglucosamine Diphosphorylase (EC 2.7.7.23), encoded by eco:b3730 or doa:AXF15_02050.
- UDP-N-acetylglucosamine <=> UDP-N-acetyl-D-mannosamine in the cytosol. UDP-N-acetyl-D-glucosamine 2-epimerase (EC 5.1.3.14), encoded by eco:b3786.
- H2O + 2 NAD + UDP-N-acetyl-D-mannosamine <=> 2 NADH + 3 H+ + UDP-N-acetyl-D-mannosaminouronate in the cytosol. UDP-N-acetyl-D-mannosamine:NAD+ 1-oxidoreductase (EC 1.1.1.-, 1.1.1.336), encoded by eco:b3787.
- UDP-N-acetylglucosamine + Phosphoenolpyruvate => Phosphate + UDP-N-acetylglucosamine enolpyruvate in the cytosol. Phosphoenolpyruvate:Udp-N-Acetyl-D-Glucosamine 1-Carboxyvinyl-Transferase (EC 2.5.1.7), encoded by mpli:E1742_16830 or eco:b3189.
- N-Acetyl-D-glucosamine 6-phosphate <=> N-Acetylmannosamine 6-phosphate in the cytosol. N-Acetyl-D-glucosamine 6-phosphate 2-epimerase (EC 5.1.3.9), encoded by eco:b3223.
- ATP + N-Acetyl-D-mannosamine <=> ADP + H+ + N-Acetylmannosamine 6-phosphate in the cytosol. ATP:N-acyl-D-mannosamine 6-phosphotransferase (EC 2.7.1.60), encoded by eco:b3222.
- N-Acetyl-beta-D-glucosamine + Protein N-pros-phosphohistidine <=> N-Acetyl-D-glucosamine 6-phosphate + Protein histidine in the cytosol. Protein-N(pai)-phosphohistidine:sugar N(pai)-phosphotransferase (EC 2.7.1.69), encoded by eco:b0679.
- H2O + 2-acetamido-3-O-[(1R)-1-carboxylatoethyl]-2-deoxy-6-O-phosphonato-beta-D-glucopyranose <=> D-Lactate + N-Acetyl-D-glucosamine 6-phosphate in the cytosol. N-Acetylmuramate 6-Phosphate Hydro-Lyase (N-Acetyl-D-Glucosamine 6-Phosphate Forming) (EC 4.2.1.126), encoded by eco:b2428.
- N-Acetylmuramate + Protein N-pros-phosphohistidine <=> Protein histidine + 2-acetamido-3-O-[(1R)-1-carboxylatoethyl]-2-deoxy-6-O-phosphonato-beta-D-glucopyranose in the cytosol. Protein-N(pai)-phosphohistidine:sugar N(pai)-phosphotransferase (EC 2.7.1.69), encoded by eco:b2429 or emx:FKV68_23350 or eco:b2417.
- 5-acetamido-3,5-dideoxy-D-glycero-beta-D-galacto-non-2-ulopyranosonate <=> Pyruvate + N-Acetyl-D-mannosamine in the cytosol. N-Acetylneuraminate pyruvate-lyase (N-acetyl-D-mannosamine-forming) (EC 4.1.3.3), encoded by eco:b3225.